One subsystem of EMBL GEMs Fusobacterium necrophorum subsp funduliforme ATCC 51357, a genome-scale metabolic model of Fusobacterium necrophorum subsp funduliforme ATCC 51357: 4 reactions and 1 gene.
The model file names no subsystems; reactions are grouped by the subsystem or pathway that their identifiers have in BiGG, VMH, KEGG or MetaCyc, so a group may be only a fragment of its pathway.

reaction | equation | compartment | EC | gene rule | PMID
4-hydroxybenzoate--coenzyme A ligase | 4-Hydroxybenzoate + ATP + CoA -> AMP + Diphosphate + 4 hydroxybenoyl CoA | cytosol | 6.2.1.27 | - | -
Succinyl:4-hydroxybenzoate CoA transferase | 4-Hydroxybenzoate + Succinyl-CoA <-> Succinate + 4 hydroxybenoyl CoA | cytosol | - | WP_005959351.1 | -
Succinyl:benzoate CoA transferase | 4 H+ + Succinyl-CoA + Benzoate <-> Succinate + Benzoyl-CoA | cytosol | - | WP_005959351.1 | -
Benzoylsuccinyl-CoA thiolase | CoA + 4 H+ + O-Succinylbenzoyl-CoA <-> Succinyl-CoA + Benzoyl-CoA | cytosol | - | - | -

Subsystem: Aromatic Compound degradation